One subsystem of Generated from BioCyc Pathway/Genome Database (bernardnguyen/RetSynth), a genome-scale metabolic model of an organism or community that the file does not name: 3 reactions and 1 gene.

1. RXN-8797
   magnesium-protoporphyrin IX 13-monomethyl ester + H2O + S-adenosyl-L-methionine => 131-hydroxy-magnesium-protoporphyrin IX 13-monomethyl ester + 5'-deoxyadenosine + L-methionine + H+  (CCO-CYTOSOL)
   Genes: G-10099

2. RXN-8798
   131-hydroxy-magnesium-protoporphyrin IX 13-monomethyl ester + S-adenosyl-L-methionine => 131-oxo-magnesium-protoporphyrin IX 13-monomethyl ester + 5'-deoxyadenosine + L-methionine + H+  (CCO-CYTOSOL)
   Genes: G-10099

3. RXN-8799
   131-oxo-magnesium-protoporphyrin IX 13-monomethyl ester + S-adenosyl-L-methionine => 3,8-divinyl protochlorophyllide a + 5'-deoxyadenosine + L-methionine + 2 H+  (CCO-CYTOSOL)
   Genes: G-10099

Subsystem: PWY-5531, PWY-5529